BA (cumbof/muODE): L-glutamate degradation V (via hydroxyglutarate)
Organism: an organism or community that the file does not name
5 reactions and 2 genes.

1. L-Glutamate:NAD+ oxidoreductase (deaminating), EC 1.4.1.3
   H2O + NAD + L-Glutamate <-> H+ + NADH + 2-Oxoglutarate + NH3  (cytosol)
   Genes: AP009256_1_8

2. (S)-alpha-hydroxyglutarate dehydrogenase, EC 1.1.1.399
   NAD + (S)-2-Hydroxyglutarate <-> H+ + NADH + 2-Oxoglutarate  (cytosol)
   Genes: AP009256_1_1153

3. rxn11732, EC 1.1.1.399
   NAD + 2-Hydroxyglutarate <-> H+ + NADH + 2-Oxoglutarate  (cytosol)
   Genes: AP009256_1_1153

4. KETOGLUTREDUCT-RXN, EC 1.1.1.399
   NAD + (R)-2-Hydroxyglutarate <-> H+ + NADH + 2-Oxoglutarate  (cytosol)
   Genes: AP009256_1_1153

5. phenazine-1-carboxylic acid synthesis, step 2, EC 1.1.1.399
   H2O + 2-amino-2-deoxyisochorismic acid -> H+ + Pyruvate + trans-2,3-dihydro-3-hydroxyanthranilic acid  (cytosol)
   Genes: AP009256_1_1153

Genes: AP009256_1_8, AP009256_1_1153